Cardiolipin Biosynthesis CL(20:5(5Z,8Z,11Z,14Z,17Z)/16:1(9Z)/20:4(5Z,8Z,11Z,14Z)/22:6(4Z,7Z,10Z,13Z,16Z,19Z)) (SMP0236697)

Organism: Homo sapiens
Category: Metabolite Pathway / Metabolic

Description
Cardiolipin (CL) is an important component of the inner mitochondrial membrane where it constitutes about 20% of the total lipid composition. It is essential for the optimal function of numerous enzymes that are involved in mitochondrial energy metabolism (Wikipedia). Cardiolipin biosynthesis occurs mainly in the mitochondria, but there also exists an alternative synthesis route for CDP-diacylglycerol that takes place in the endoplasmic reticulum. This second route may supplement this pathway. All membrane-localized enzymes are coloured dark green in the image. First, dihydroxyacetone phosphate (or glycerone phosphate) from glycolysis is used by the cytosolic enzyme glycerol-3-phosphate dehydrogenase [NAD(+)] to synthesize sn-glycerol 3-phosphate. Second, the mitochondrial outer membrane enzyme glycerol-3-phosphate acyltransferase esterifies an acyl-group to the sn-1 position of sn-glycerol 3-phosphate to form 1-acyl-sn-glycerol 3-phosphate (lysophosphatidic acid or LPA). Third, the enzyme 1-acyl-sn-glycerol-3-phosphate acyltransferase converts LPA into phosphatidic acid (PA or 1,2-diacyl-sn-glycerol 3-phosphate) by esterifying an acyl-group to the sn-2 position of the glycerol backbone. PA is then transferred to the inner mitochondrial membrane to continue cardiolipin synthesis. Fourth, magnesium-dependent phosphatidate cytidylyltransferase catalyzes the conversion of PA into CDP-diacylglycerol. Fifth, CDP-diacylglycerol--glycerol-3-phosphate 3-phosphatidyltransferase synthesizes phosphatidylglycerophosphate (PGP). Sixth, phosphatidylglycerophosphatase and protein-tyrosine phosphatase dephosphorylates PGP to form phosphatidylglycerol (PG). Last, cardiolipin synthase catalyzes the synthesis of cardiolipin by transferring a phosphatidyl group from a second CDP-diacylglycerol to PG. It requires a divalent metal cation cofactor.

Reactions among these elements
1. Dihydroxyacetone phosphate + NADH => Glycerol 3-phosphate + NAD; catalyst: Glycerol-3-phosphate dehydrogenase [NAD(+)], cytoplasmic (GPD1)
2. Eicosapentaenoyl-CoA + Glycerol 3-phosphate => Coenzyme A + LysoPA(20:5(5Z,8Z,11Z,14Z,17Z)/0:0); catalyst: Glycerol-3-phosphate acyltransferase (GPAM)

Proteins
Glycerol-3-phosphate dehydrogenase [NAD(+)], cytoplasmic (GPD1, P21695); 1-Acyl-sn-glycerol-3-phosphate acyltransferase epsilon (AGPAT5, Q9NUQ2); Phosphatidate cytidylyltransferase 2 (CDS2, O95674); CDP-diacylglycerol--glycerol-3-phosphate 3-phosphatidyltransferase, mitochondrial (PGS1, Q32NB8); Phosphatidylglycerophosphatase and protein-tyrosine phosphatase 1 (PTPMT1, Q8WUK0); Cardiolipin synthase (CRLS1, Q9UJA2); Glycerol-3-phosphate acyltransferase

Genes in the diagram
GPAM

Metabolites
CDP-DG(20:4(5Z,8Z,11Z,14Z)/22:6(4Z,7Z,10Z,13Z,16Z,19Z)); Coenzyme A; Cytidine monophosphate; Cytidine triphosphate; Dihydroxyacetone phosphate; Eicosapentaenoyl-CoA; Glycerol 3-phosphate; Hydrogen Ion; LysoPA(20:5(5Z,8Z,11Z,14Z,17Z)/0:0); NAD; NADH; PA(20:5(5Z,8Z,11Z,14Z,17Z)/16:1(9Z)); Palmitoleyl-CoA; PG(16:0/16:0); Phosphate; Pyrophosphate; Water

References
PMID 16678169, PMID 21173190, PMID 22409430, PMID 16460752, PMID 24549054, PMID 7772607, PMID 14702039, PMID 17974005